One subsystem of Ralstonia_solanacearum_GMI1000_SEED_model (yw595/SEED), a genome-scale metabolic model of Ralstonia pseudosolanacearum GMI1000: 5 reactions and 10 genes.

1. Phenylpyruvate:oxygen oxidoreductase (hydroxylating,decarboxylating), EC 1.13.11.27
   O2 + Phenylpyruvate => CO2 + 2-Hydroxyphenylacetate  (cytosol)
   Genes: (peg.3103) or (peg.4754) or (peg.4785) or (peg.4838)

2. 5-carboxymethyl-2-hydroxymuconic-semialdehyde:NAD+ oxidoreductase, EC 1.2.1.45
   H2O + NAD + 5-Carboxymethyl-2-hydroxymuconic semialdehyde <=> NADH + 2 H+ + 5-Carboxymethyl-2-hydroxymuconate  (cytosol)
   Genes: peg.4330

3. 5-Carboxymethyl-2-hydroxymuconate, EC 5.3.3.10
   5-Carboxymethyl-2-hydroxymuconate <=> 5-Carboxy-2-oxohept-3-enedioate  (cytosol)
   Genes: peg.2419

4. L-Phenylalanine,tetrahydrobiopterin:oxygen oxidoreductase, EC 1.14.16.1
   O2 + L-Phenylalanine + Tetrahydrobiopterin => H2O + L-Tyrosine + Dihydrobiopterin  (cytosol)
   Genes: peg.3353

5. rxn01203, EC 4.1.2.-
   2,4-Dihydroxyhept-2-enedioate => Pyruvate + 4-Oxobutanoate  (cytosol)
   Genes: (peg.1591) or (peg.3863) or (peg.5051)

Subsystem: Aromatic amino acid degradation